Pathway: Carbapenem biosynthesis - Sphingomonas sp. CL5.1
KEGG pathway spcl00332
Organism: Sphingomonas sp. CL5.1 (Prokaryotes > Bacteria > Alphaproteobacteria > Sphingomonas)
Genes are placed on KEGG's reference pathway by orthology. The organism may not use every step.
Class: Metabolism > Biosynthesis of other secondary metabolites

Carbapenems are broad-spectrum beta-lactam antibiotics, which are often considered as the antibiotics of last resort. A naturally occurring carbapenem, thienamycin, was first discovered in Streptomyces cattleya. This diagram shows how a simple carbapenem, carbapenem-3-carboxylate, is synthesized from malonyl-CoA and pyrroline-5-carboxylate. For structurally complex carbapenems, such as thienamycin, olivanic acid, epi-thienamycin and carbapenems of the OA-6129 group, uncertainty remains about the mechanism and timing for the inversion of the C-5 carbapenam bridgehead, the desaturation of the C-2/C-3 bond and the attachment of the C-2 and C-6 side chains.

Reactions:
* L-Glutamate => L-Glutamyl 5-phosphate. ATP + L-Glutamate <=> ADP + L-Glutamyl 5-phosphate (R00239, EC 2.7.2.11). Catalysed by glutamate 5-kinase: F9288_11570.
* L-Glutamyl 5-phosphate => L-Glutamate 5-semialdehyde. L-Glutamate 5-semialdehyde + Orthophosphate + NADP+ <=> L-Glutamyl 5-phosphate + NADPH + H+ (R03313, EC 1.2.1.41). Catalysed by glutamate-5-semialdehyde dehydrogenase: F9288_17730.
